Starch and sucrose metabolism in Aeromonas veronii
Subsystem of 654.213 (emmamglass/ProbioticsAndWomensHealth), a genome-scale metabolic model of Aeromonas veronii. It holds 19 reactions and 35 genes.
The model file names no subsystems; reactions are grouped by the subsystem or pathway that their identifiers have in BiGG, VMH, KEGG or MetaCyc, so a group may be only a fragment of its pathway.
The model names genes by KEGG entries, such as avr:B565_3592. These are probably homologs, not this organism's own genes.

1. rxn11965 (rxn11965_c), EC 2.7.1.69
   TRHL + Protein N-pros-phosphohistidine <-> Trehalose 6-phosphate + Protein histidine  (cytosol)
   Genes: avr:B565_3592 or avr:B565_2879

2. Alpha,Alpha-Trehalose-6-Phosphate Phosphoglucohydrolase (rxn15073_c), EC 3.2.1.122
   H2O + Trehalose 6-phosphate <-> ALPHA-D-GLUCOSE + 6-O-phosphonato-alpha-D-glucopyranose  (cytosol)
   Genes: avo:AMS64_03655 or avr:B565_3952 or chj:NCTC10426_00677

3. maltose glucohydrolase (rxn32595_c), EC 3.2.1.20
   Maltose + H2O <-> 2 ALPHA-D-GLUCOSE  (cytosol)
   Genes: sna:Snas_3307 or avr:B565_0120

4. R06088 (rxn28256_c), EC 3.2.1.20, 3.2.1.26, 3.2.1.48
   H2O + Sucrose <-> FRUCTOSE + ALPHA-D-GLUCOSE  (cytosol)
   Genes: sna:Snas_3307 or avr:B565_2758 or kpj:N559_3834 or avr:B565_0120

5. Isomaltose 6-alpha-D-glucanohydrolase (rxn15233_c), EC 3.2.1.10
   Brachiose + H2O <-> beta-D-Glucose + ALPHA-D-GLUCOSE  (cytosol)
   Genes: acm:AciX9_0202

6. Cellobiose Glucohydrolase (rxn33580_c), EC 3.2.1.21
   CELB + H2O <-> 2 beta-D-Glucose  (cytosol)
   Genes: now:GBF35_11770 or smai:EXU30_17395 or lxy:O159_27230 or aea:C2U39_16945 or noa:BKM31_32915

7. Maltose-6'-phosphate 6-phosphoglucohydrolase (rxn15075_c), EC 3.2.1.122
   H2O + maltose-6-phosphate <-> ALPHA-D-GLUCOSE + 6-O-phosphonato-alpha-D-glucopyranose  (cytosol)
   Genes: avr:B565_3952

8. Hexokinase (rxn38344_c), EC 2.7.1.1, 2.7.1.4
   ATP + FRUCTOSE <-> ADP + H+ + 6-O-phosphonato-beta-D-fructofuranose  (cytosol)
   Genes: avr:B565_0758 or aem:CK911_10320

9. Udp-Glucose:D-Fructose-6-Phosphate 2-Alpha-D-Glucosyltransferase (rxn15062_c), EC 2.4.1.14
   UDP-glucose + 6-O-phosphonato-beta-D-fructofuranose <-> UDP + 6-Phosphosucrose  (cytosol)
   Genes: dol:Dole_0650

10. Beta-Fructofuranosidase (rxn30018_c), EC 3.2.1.26
   6-Phosphosucrose + H2O <-> D-glucose-6-phosphate + D-Fructose  (cytosol)
   Genes: avr:B565_2758 or kpj:N559_3834

11. R06212 (rxn15604_c), EC 2.7.1.69
   Sucrose + Protein N-pros-phosphohistidine <-> 6-Phosphosucrose + Protein histidine  (cytosol)
   Genes: avr:B565_2759

12. Sucrose-Phosphatase (rxn31919_c), EC 3.1.3.24
   H2O + 6-Phosphosucrose -> Phosphate + Sucrose  (cytosol)
   Genes: nwr:E3U44_09995

13. Protein-N(pai)-phosphohistidine:sugar N(pai)-phosphotransferase (rxn15449_c), EC 2.7.1.69
   Maltose + Protein N-pros-phosphohistidine <-> maltose-6-phosphate + Protein histidine  (cytosol)
   Genes: avr:B565_3951 or avr:B565_2879 or avr:B565_1178

14. 1,4-alpha-D-Glucan:orthophosphate alpha-D-glucosyltransferase (rxn31426_c), EC 2.4.1.1
   Glucose-1-phosphate + Amylose <-> Starch + Phosphate  (cytosol)
   Genes: avo:AMS64_08155 or avr:B565_0626 or vas:GT360_05035 or avo:AMS64_20505

15. Adenosine Diphosphate Glucose Pyrophosphorylase (rxn19776_c), EC 2.7.7.27
   ATP + Glucose-1-phosphate -> ADPglucose + PPi  (cytosol)
   Genes: avr:B565_2263 or avr:B565_1417 or avr:B565_3576

16. beta-D-Glucose 1-phosphate 1,6-phosphomutase (rxn01967_c), EC 5.4.2.6
   beta-D-Glucose 1-phosphate <-> beta-D-Glucose 6-phosphate  (cytosol)
   Genes: hye:AM218_05830 or anp:FK178_01290 or luo:HHL09_10110

17. UDP glucuronic epimerase (rxn38824_c), EC 5.1.3.6
   UDPglucuronate <-> UDPgalacturonate  (cytosol)
   Genes: avo:AMS64_19135 or deo:CAY53_10930

18. Alpha,Alpha-Trehalase (Vacuolar) (rxn30442_c), EC 3.2.1.28
   H2O + TRHL <-> 2 D-Glucose  (cytosol)
   Genes: msv:Mesil_0668

19. D-Glucoside glucohydrolase (rxn06403_c), EC 3.2.1.21
   D-Glucoside + H2O <-> ROH + D-Glucose  (cytosol)
   Genes: now:GBF35_11770 or smai:EXU30_17395 or lxy:O159_27230 or aea:C2U39_16945 or noa:BKM31_32915